One subsystem of Path2Models BMID000000142572, a genome-scale metabolic model of Streptococcus agalactiae SA20-06: 15 reactions and 12 genes.
The model assigns no subsystems; reactions are grouped by the KEGG pathway of their KEGG reaction, so a group may be only a fragment of its pathway. Arrows are two-way because the pipeline did not curate directions.

1. acetyl-CoA:acetoacetyl-CoA C-acetyltransferase (thioester-hydrolysing, carboxymethyl-forming), EC 2.3.3.10, 4.1.3.5
   H(+) + CoA + (3S)-3-hydroxy-3-methylglutaryl-CoA(5-) ⇌ acetoacetyl-CoA(4-) + H2O + acetyl-CoA(4-)  (intracellular)
   Genes: SaSA20_1061

2. Acetyl-CoA:acetyl-CoA C-acetyltransferase, EC 2.3.1.16, 2.3.1.9
   CoA + acetoacetyl-CoA(4-) ⇌ 2 acetyl-CoA(4-)  (intracellular)
   Genes: SaSA20_0453

3. ATP:4-(Cytidine 5'-diphospho)-2-C-methyl-D-erythritol 2-phosphotransferase, EC 2.7.1.148
   H(+) + 4-CDP-2-C-methyl-D-erythritol 2-phosphate + ADP ⇌ 4-CDP-2-C-methyl-D-erythritol(2-) + ATP  (intracellular)
   Genes: SaSA20_0149

4. CTP: 2-C-Methyl-D-erythritol 4-phosphate cytidylyltransferase, EC 2.7.7.60
   H(+) + diphosphate(3-) + 4-CDP-2-C-methyl-D-erythritol(2-) ⇌ H(+) + 2-C-methyl-D-erythritol 4-phosphate(2-) + CTP(3-)  (intracellular)
   Genes: SaSA20_1159

5. (R)-Mevalonate:NAD+ oxidoreductase (CoA-acetylating), EC 1.1.1.88
   2 H(+) + 2 NADH(2-) + (3S)-3-hydroxy-3-methylglutaryl-CoA(5-) ⇌ CoA + (R)-mevalonate + 2 NAD(+)  (intracellular)
   Genes: SaSA20_1062

6. ATP:(R)-mevalonate 5-phosphotransferase, EC 2.7.1.36
   H(+) + (R)-5-phosphonatomevalonate(3-) + ADP ⇌ ATP + (R)-mevalonate  (intracellular)
   Genes: SaSA20_1071

7. (R)-Mevalonate:NADP+ oxidoreductase (CoA acylating), EC 1.1.1.34
   2 H(+) + (3S)-3-hydroxy-3-methylglutaryl-CoA(5-) + 2 NADPH ⇌ CoA + (R)-mevalonate + 2 NADP(+)  (intracellular)
   Genes: SaSA20_1062

8. Isopentenyl-diphosphate delta3-delta2-isomerase, EC 5.3.3.2
   Dimethylallyl diphosphate ⇌ Isopentenyl diphosphate  (intracellular)
   Genes: SaSA20_1068

9. ATP:(R)-5-diphosphomevalonate carboxy-lyase (adding ATP; isopentenyl-diphosphate-forming), EC 4.1.1.33
   H(+) + CO(2) + ADP + Isopentenyl diphosphate + phosphate ⇌ ATP + (R)-Mevalonate-5-diphosphate  (intracellular)
   Genes: SaSA20_1070

10. ATP:(R)-5-phosphomevalonate phosphotransferase, EC 2.7.4.2
   (R)-Mevalonate-5-diphosphate + ADP ⇌ H(+) + ATP + (R)-5-phosphonatomevalonate(3-)  (intracellular)
   Genes: SaSA20_1069

11. GPPSYN-RXN, EC 2.5.1.1, 2.5.1.10, 2.5.1.29
   Dimethylallyl diphosphate + Isopentenyl diphosphate ⇌ Geranyl diphosphate + diphosphate(3-)  (intracellular)
   Genes: SaSA20_0483

12. Geranyl-diphosphate:isopentenyl-diphosphate geranyltrans-transferase, EC 2.5.1.1, 2.5.1.10, 2.5.1.29
   Geranyl diphosphate + Isopentenyl diphosphate ⇌ diphosphate(3-) + Farnesyl diphosphate  (intracellular)
   Genes: SaSA20_0483

13. (2E,6E)-farnesyl-diphosphate:isopentenyl-diphosphate cistransferase (adding 8 isopentenyl units), EC 2.5.1.31
   Farnesyl diphosphate + 8 Isopentenyl diphosphate ⇌ 8 diphosphate(3-) + Undecaprenyl diphosphate  (intracellular)
   Genes: SaSA20_1571

14. trans,trans-Farnesyl-diphosphate:isopentenyl-diphosphate farnesyltranstransferase, EC 2.5.1.29
   Farnesyl diphosphate + Isopentenyl diphosphate ⇌ diphosphate(3-) + Geranylgeranyl diphosphate  (intracellular)
   Genes: SaSA20_0483

15. (2E,6E)-farnesyl-diphosphate:isopentenyl-diphosphate farnesyltranstransferase (adding 4 isopentenyl units), EC 2.5.1.30
   Farnesyl diphosphate + 4 Isopentenyl diphosphate ⇌ 4 diphosphate(3-) + all-trans-Heptaprenyl diphosphate  (intracellular)
   Genes: SaSA20_1446

Genes: SaSA20_0453, SaSA20_1061, SaSA20_1159, SaSA20_0149, SaSA20_1071, SaSA20_1062, SaSA20_1068, SaSA20_1070, SaSA20_1069, SaSA20_0483, SaSA20_1571, SaSA20_1446

Subsystem: Terpenoid backbone biosynthesis